De Novo Triacylglycerol Biosynthesis TG(i-20:0/a-17:0/10:0) (PW149414)

Organism: Mus musculus
Category: Metabolic
Propagated by homology from PW041176

Reactions among these elements
1. Dihydroxyacetone phosphate + NADH => Glycerol 3-phosphate + NAD; catalysed by Glycerol-3-phosphate dehydrogenase [NAD(+)], cytoplasmic (Gpd1)
2. Isoeicosanoyl-CoA + Glycerol 3-phosphate => Coenzyme A + LysoPA(i-20:0/0:0); catalysed by Glycerol-3-phosphate acyltransferase (Gpam)
3. LysoPA(i-20:0/0:0) + Anteisoheptadecanoyl-CoA => Coenzyme A + PA(i-20:0/a-17:0); catalysed by 1-Acyl-sn-glycerol-3-phosphate acyltransferase (Agpat2)
4. PA(i-20:0/a-17:0) + Water => DG(i-20:0/a-17:0/0:0) + Phosphate; catalysed by Phosphatidate phosphatase (Lpin1)
5. DG(i-20:0/a-17:0/0:0) + Decanoyl-CoA => TG(i-20:0/a-17:0/10:0) + Coenzyme A; catalysed by Diacylglycerol O-acyltransferase

Proteins
Glycerol-3-phosphate dehydrogenase [NAD(+)], cytoplasmic (Gpd1, P13707)

Metabolites
Anteisoheptadecanoyl-CoA; Coenzyme A; Decanoyl-CoA; DG(i-20:0/a-17:0/0:0); Dihydroxyacetone phosphate; Glycerol 3-phosphate; Hydrogen Ion; Isoeicosanoyl-CoA; LysoPA(i-20:0/0:0); NAD; NADH; PA(i-20:0/a-17:0); Phosphate; TG(i-20:0/a-17:0/10:0); Water

Summary
A triglyceride (TG, triacylglycerol, TAG, or triacylglyceride) is an ester derived from glycerol and three fatty acids. Triglycerides are the main constituents of body fat in humans and other animals, as well as vegetable fat. They are also present in the blood to enable the bidirectional transference of adipose fat and blood glucose from the liver, and are a major component of human skin oils. (Wikipedia) De novo biosynthesis of triglycerides is also known as the phosphatidic acid pathway, and it is mainly associated with the liver and adipose tissue. All membrane-localized enzymes are coloured dark green in the image. First, dihydroxyacetone phosphate (or glycerone phosphate) from glycolysis is used by the cytosolic enzyme glycerol-3-phosphate dehydrogenase [NAD(+)] to synthesize sn-glycerol 3-phosphate. Second, the mitochondrial outer membrane enzyme glycerol-3-phosphate acyltransferase esterifies an acyl-group to the sn-1 position of sn-glycerol 3-phosphate to form 1-acyl-sn-glycerol 3-phosphate (lysophosphatidic acid or LPA). The next three steps are localized to the endoplasmic reticulum membrane. The enzyme 1-acyl-sn-glycerol-3-phosphate acyltransferase converts LPA into phosphatidic acid (1,2-diacyl-sn-glycerol 3-phosphate) by esterifying an acyl-group to the sn-2 position of the glycerol backbone. Next, magnesium-dependent phosphatidate phosphatase catalyzes the conversion of phosphatidic acid into diacylglycerol. Last, the enzyme diacylglycerol O-acyltransferase synthesizes triacylglycerol from diacylglycerol and a fatty acyl-CoA.